Lactobacillus reuteri strain 107e (Tjmoutinho/Lactobacillus): Thiamine metabolism
Organism: Limosilactobacillus reuteri
8 reactions and 8 genes.
The model file names no subsystems; reactions are grouped by the subsystem or pathway that their identifiers have in BiGG, VMH, KEGG or MetaCyc, so a group may be only a fragment of its pathway.

- ATP + Thiamin <-> AMP + TPP + H+ in the cytosol. ATP:thiamine diphosphotransferase (EC 2.7.6.2), encoded by 1598_._336_._peg_._2249.
- ATP + H+ + Thiamine phosphate <-> ADP + TPP in the cytosol. ATP:thiamin-phosphate phosphotransferase (EC 2.7.4.16), encoded by 1598_._336_._peg_._107.
- H2O + Thiamin -> H+ + Toxopyrimidine + 4-Methyl-5--2-hydroxyethyl-thiazole in the cytosol. Thiamin hydrolase (EC 3.5.99.2), encoded by 1598_._336_._peg_._171.
- ATP + Toxopyrimidine <-> ADP + H+ + 4-Amino-5-phosphomethyl-2-methylpyrimidine in the cytosol. ATP:4-amino-5-hydroxymethyl-2-methylpyrimidine 5-phosphotransferase (EC 2.7.1.49), encoded by 1598_._336_._peg_._1880 or 1598_._336_._peg_._849.
- ATP + H+ + 4-Amino-5-phosphomethyl-2-methylpyrimidine <-> ADP + 4-Amino-2-methyl-5-diphosphomethylpyrimidine in the cytosol. ATP:4-amino-2-methyl-5-phosphomethylpyrimidine phosphotransferase (EC 2.7.4.7), encoded by 1598_._336_._peg_._1880 or 1598_._336_._peg_._849.
- 4-Methyl-5--2-phosphoethyl-thiazole + 4-Amino-2-methyl-5-diphosphomethylpyrimidine <-> PPi + Thiamine phosphate in the cytosol. 2-methyl-4-amino-5-hydroxymethylpyrimidine-diphosphate:4-methyl-5-(2-phosphoethyl)-thiazole 2-methyl-4-aminopyridine-5-methenyltransferase (EC 2.5.1.3), encoded by 1598_._336_._peg_._1879.
- ATP + 4-Methyl-5--2-hydroxyethyl-thiazole <-> ADP + H+ + 4-Methyl-5--2-phosphoethyl-thiazole in the cytosol. ATP:4-methyl-5-(2-hydroxyethyl)-thiazole 2-phosphotransferase (EC 2.7.1.50), encoded by 1598_._336_._peg_._273.
- Pyruvate + H+ + Glyceraldehyde3-phosphate -> CO2 + 1-deoxy-D-xylulose5-phosphate in the cytosol. 1-Deoxy-D-xylulose-5-phosphate pyruvate-lyase (carboxylating) (EC 2.2.1.7), encoded by 1598_._336_._peg_._154.

Genes: 1598_._336_._peg_._1879, 1598_._336_._peg_._1880, 1598_._336_._peg_._849, 1598_._336_._peg_._2249, 1598_._336_._peg_._171, 1598_._336_._peg_._154, 1598_._336_._peg_._273, 1598_._336_._peg_._107